A KEGG organism pathway
Organism: Burkholderia sp. THE68 (Prokaryotes > Bacteria > Betaproteobacteria > Burkholderia)
Derived from the reference map by orthology, which does not show that the pathway is active here.
Only part of this genome's gene assignments is listed here.

## Reaction sequence 1 (genes listed for only part of it)
1) Pyruvate => (S)-2-Acetolactate. (S)-2-Acetolactate + CO2 <=> 2 Pyruvate (R00226, EC 2.2.1.6). Catalysed by acetolactate synthase I/II/III large subunit: ilvG (BTHE68_25050); acetolactate synthase I/III small subunit: ilvH (BTHE68_16530).
2) (S)-2-Acetolactate <=> 3-Hydroxy-3-methyl-2-oxobutanoic acid (R05071, EC 1.1.1.86). Catalysed by ketol-acid reductoisomerase: ilvC (BTHE68_16520).
3) 3-Hydroxy-3-methyl-2-oxobutanoic acid <=> (R)-2,3-Dihydroxy-3-methylbutanoate. (R)-2,3-Dihydroxy-3-methylbutanoate + NADP+ <=> 3-Hydroxy-3-methyl-2-oxobutanoic acid + NADPH + H+ (R04440, EC 1.1.1.86). Catalysed by ketol-acid reductoisomerase: ilvC.
* Alternative to steps 2-3: (S)-2-Acetolactate => (R)-2,3-Dihydroxy-3-methylbutanoate. (R)-2,3-Dihydroxy-3-methylbutanoate + NADP+ <=> (S)-2-Acetolactate + NADPH + H+ (R04439, EC 1.1.1.86). Catalysed by ketol-acid reductoisomerase: ilvC.
4) (R)-2,3-Dihydroxy-3-methylbutanoate => 3-Methyl-2-oxobutanoic acid. (R)-2,3-Dihydroxy-3-methylbutanoate <=> 3-Methyl-2-oxobutanoic acid + H2O (R04441, EC 4.2.1.9). Catalysed by dihydroxy-acid dehydratase: ilvD_1 (BTHE68_05900), ilvD_3 (BTHE68_55040).
5) 3-Methyl-2-oxobutanoic acid => L-Valine. Reaction R01214.
6) New starting compound: 2-Oxobutanoate => (S)-2-Aceto-2-hydroxybutanoate. Pyruvate + 2-Oxobutanoate <=> (S)-2-Aceto-2-hydroxybutanoate + CO2 (R08648, EC 2.2.1.6). Catalysed by acetolactate synthase I/II/III large subunit: ilvG; acetolactate synthase I/III small subunit: ilvH.
7) (S)-2-Aceto-2-hydroxybutanoate <=> (R)-3-Hydroxy-3-methyl-2-oxopentanoate (R05069, EC 1.1.1.86). Catalysed by ketol-acid reductoisomerase: ilvC.
8) (R)-3-Hydroxy-3-methyl-2-oxopentanoate <=> (R)-2,3-Dihydroxy-3-methylpentanoate. (R)-2,3-Dihydroxy-3-methylpentanoate + NADP+ <=> (R)-3-Hydroxy-3-methyl-2-oxopentanoate + NADPH + H+ (R05068, EC 1.1.1.86). Catalysed by ketol-acid reductoisomerase: ilvC.
9) (R)-2,3-Dihydroxy-3-methylpentanoate => (S)-3-Methyl-2-oxopentanoic acid. (R)-2,3-Dihydroxy-3-methylpentanoate <=> (S)-3-Methyl-2-oxopentanoic acid + H2O (R05070, EC 4.2.1.9). Catalysed by dihydroxy-acid dehydratase: ilvD_1, ilvD_3.
10) (S)-3-Methyl-2-oxopentanoic acid => L-Isoleucine. Reaction R02199.

## Reaction sequence 2
1) 3-Methyl-2-oxobutanoic acid + Acetyl-CoA => alpha-Isopropylmalate. alpha-Isopropylmalate + CoA <=> Acetyl-CoA + 3-Methyl-2-oxobutanoic acid + H2O (R01213, EC 2.3.3.13). Catalysed by 2-isopropylmalate synthase: leuA_1 (BTHE68_02180), leuA_2 (BTHE68_15840), leuA_3 (BTHE68_42380).
2) alpha-Isopropylmalate <=> (2R,3S)-3-Isopropylmalate. alpha-Isopropylmalate <=> 2-Isopropylmaleate + H2O (R03968, EC 4.2.1.33). Catalysed by 3-isopropylmalate/(R)-2-methylmalate dehydratase large subunit: leuC_1 (BTHE68_27660), leuC_2 (BTHE68_43480), leuC_3 (BTHE68_46540), leuC1 (BTHE68_58300), BTHE68_58970; 3-isopropylmalate/(R)-2-methylmalate dehydratase small subunit: leuD_1 (BTHE68_27670), leuD_2 (BTHE68_43470), leuD_3 (BTHE68_46550), leuD_4 (BTHE68_58290). Then: (2R,3S)-3-Isopropylmalate <=> 2-Isopropylmaleate + H2O (R04001, EC 4.2.1.33). Catalysed by 3-isopropylmalate/(R)-2-methylmalate dehydratase large subunit: leuC_1, leuC_2, leuC_3, leuC1, BTHE68_58970; 3-isopropylmalate/(R)-2-methylmalate dehydratase small subunit: leuD_1, leuD_2, leuD_3, leuD_4.
3) (2R,3S)-3-Isopropylmalate => 4-Methyl-2-oxopentanoate. (2R,3S)-3-Isopropylmalate + NAD+ <=> (2S)-2-Isopropyl-3-oxosuccinate + NADH + H+ (R04426, EC 1.1.1.85). Catalysed by 3-isopropylmalate dehydrogenase: leuB_1 (BTHE68_27680), leuB_2 (BTHE68_43460), BTHE68_62930. Then: 4-Methyl-2-oxopentanoate + CO2 <=> (2S)-2-Isopropyl-3-oxosuccinate (R01652). Non-enzymatic.

## Reaction sequence 3 (genes listed for only part of it)
1) Pyruvate => (R)-2-Methylmalate. Reaction R07399.
2) (R)-2-Methylmalate => 2-Methylmaleate. (R)-2-Methylmalate <=> 2-Methylmaleate + H2O (R03896, EC 4.2.1.35). Catalysed by 3-isopropylmalate/(R)-2-methylmalate dehydratase large subunit: leuC_1, leuC_2, leuC_3, leuC1, BTHE68_58970; 3-isopropylmalate/(R)-2-methylmalate dehydratase small subunit: leuD_1, leuD_2, leuD_3, leuD_4.
3) 2-Methylmaleate => D-erythro-3-Methylmalate. 2-Methylmaleate + H2O <=> D-erythro-3-Methylmalate (R03898, EC 4.2.1.35). Catalysed by 3-isopropylmalate/(R)-2-methylmalate dehydratase large subunit: leuC_1, leuC_2, leuC_3, leuC1, BTHE68_58970; 3-isopropylmalate/(R)-2-methylmalate dehydratase small subunit: leuD_1, leuD_2, leuD_3, leuD_4.
4) D-erythro-3-Methylmalate => 2-Oxobutanoate. 2-Oxobutanoate + CO2 + NADH + H+ <=> D-erythro-3-Methylmalate + NAD+ (R00994, EC 1.1.1.85). Catalysed by 3-isopropylmalate dehydrogenase: leuB_1, leuB_2, BTHE68_62930.

## Further reactions
* L-Threonine => 2-Oxobutanoate. L-Threonine <=> 2-Oxobutanoate + Ammonia (R00996, EC 4.3.1.19). Catalysed by threonine dehydratase: BTHE68_35380.

The pathway described above: Valine, leucine and isoleucine biosynthesis - Burkholderia sp. THE68
KEGG pathway burt00290
Class: Metabolism > Amino acid metabolism

## Modules complete in this genome
* Valine/isoleucine biosynthesis, pyruvate => valine / 2-oxobutanoate => isoleucine (M00019)
* Isoleucine biosynthesis, threonine => 2-oxobutanoate => isoleucine (M00570)
* Leucine biosynthesis, 2-oxoisovalerate => 2-oxoisocaproate (M00432)
